Respiratory chain in an organism or community that the file does not name
Subsystem of SRR9220622.asm1 (Gibbons-Lab/2021_microbiome_course_data), a genome-scale metabolic model of an organism or community that the file does not name. It holds 3 reactions and 11 genes.
The model file names no subsystems; reactions are grouped by the subsystem or pathway that their identifiers have in BiGG, VMH, KEGG or MetaCyc, so a group may be only a fragment of its pathway.

1. HYDA1
   Hydrogen [extracellular space] + 2 H+ [cytosol] + Menaquinone 6 [cytosol] -> 2 H+ [extracellular space] + Menaquinol 6 [cytosol]
   Genes: k141_209_24 and k141_209_26 and k141_209_27

2. NADPHQR
   H+ + Menaquinone 6 + NADPH -> Menaquinol 6 + NADP+  (cytosol)
   Genes: k141_67_38

3. NDH 1 (NDH_1)
   3 H+ [cytosol] + Menaquinone 6 [cytosol] + NADPH [cytosol] -> 2 H+ [extracellular space] + Menaquinol 6 [cytosol] + NADP+ [cytosol]
   Genes: k141_50_28 and k141_50_29 and k141_50_30 and k141_50_34 and k141_50_38 and k141_50_39 and k141_50_40